One subsystem of Genome-scale model of Yarrowia lipolytica (edkerk/YarrowiaLipolytica-GEM), a genome-scale metabolic model of an organism or community that the file does not name: 12 reactions.

1. 2-dehydropantoate 2-reductase, EC 1.1.1.169
   H+ + NADPH + 2-dehydropantoate -> NADP(+) + (R)-pantoate  (cytoplasm)

2. pantothenate synthase, EC 6.3.2.1
   (R)-pantoate + ATP + beta-alanine -> H+ + AMP + diphosphate + (R)-pantothenate  (cytoplasm)

3. pantothenate kinase, EC 2.7.1.33
   ATP + (R)-pantothenate -> H+ + ADP + (R)-4'-phosphopantothenic acid  (cytoplasm)

4. phosphopantothenate-cysteine ligase, EC 6.3.2.5
   CTP + L-cysteine + (R)-4'-phosphopantothenic acid -> H+ + CMP + diphosphate + N-[(R)-4-phosphonopantothenoyl]-L-cysteine  (cytoplasm)

5. phosphopantothenoylcysteine decarboxylase, EC 4.1.1.36
   H+ + N-[(R)-4-phosphonopantothenoyl]-L-cysteine -> carbon dioxide + pantetheine 4'-phosphate  (cytoplasm)

6. pantetheine-phosphate adenylyltransferase, EC 2.7.7.3
   H+ + ATP + pantetheine 4'-phosphate -> diphosphate + 3'-dephospho-CoA  (cytoplasm)

7. dephospho-CoA kinase, EC 2.7.1.24
   ATP + 3'-dephospho-CoA -> H+ + coenzyme A + ADP  (cytoplasm)

8. 3-methyl-2-oxobutanoate hydroxymethyltransferase, EC 2.1.2.11
   H2O + 3-methyl-2-oxobutanoate + 5,10-methylenetetrahydrofolate -> 2-dehydropantoate + THF  (mitochondrion)

9. acetohydroxy acid isomeroreductase, EC 1.1.1.86
   H+ + 2-acetyllactic acid + NADPH -> (R)-2,3-dihydroxy-3-methylbutanoate + NADP(+)  (mitochondrion)

10. dephospho-CoA kinase, EC 2.7.1.24
   ATP + 3'-dephospho-CoA -> H+ + coenzyme A + ADP  (mitochondrion)

11. ATP:pantothenate 4'-phosphotransferase, EC 2.7.1.33
   ATP + pantetheine -> H+ + ADP + pantetheine 4'-phosphate  (cytoplasm)

12. ATP:pantothenate 4'-phosphotransferase, EC 2.7.1.33
   ATP + N-pantothenoylcysteine -> H+ + ADP + N-[(R)-4-phosphonopantothenoyl]-L-cysteine  (cytoplasm)

Subsystem: Pantothenate and CoA biosynthesis